# Fatty acid metabolism - Comamonas serinivorans
KEGG pathway cser01212
Organism: Comamonas serinivorans (Prokaryotes > Bacteria > Betaproteobacteria > Comamonas)
Derived from the reference map by orthology, which does not show that the pathway is active here.
Class: Pathway map

[Fatty acid biosynthesis, elongation (module M00083, complete in this genome)]
1. Acetyl-[acyl-carrier protein] + Malonyl-[acyl-carrier protein] => Acetoacetyl-[acp]. Acetyl-[acyl-carrier protein] + Malonyl-[acyl-carrier protein] <=> Acetoacetyl-[acp] + CO2 + Acyl-carrier protein (R04355, EC 2.3.1.179, 2.3.1.41). Catalysed by 3-oxoacyl-[acyl-carrier-protein] synthase I: CCO03_00960, CCO03_10080; 3-oxoacyl-[acyl-carrier-protein] synthase II: CCO03_03345, CCO03_13190.
2. Acetoacetyl-[acp] => (3R)-3-Hydroxybutanoyl-[acyl-carrier protein]. (3R)-3-Hydroxybutanoyl-[acyl-carrier protein] + NADP+ <=> Acetoacetyl-[acp] + NADPH + H+ (R04533, EC 1.1.1.100). Catalysed by 3-oxoacyl-[acyl-carrier protein] reductase: CCO03_00365, CCO03_01405, fabG (CCO03_03335), CCO03_04440, CCO03_05230, CCO03_06795, CCO03_09895, CCO03_10095.
3. (3R)-3-Hydroxybutanoyl-[acyl-carrier protein] => But-2-enoyl-[acyl-carrier protein]. (3R)-3-Hydroxybutanoyl-[acyl-carrier protein] <=> But-2-enoyl-[acyl-carrier protein] + H2O (R04428, EC 4.2.1.59). Catalysed by 3-hydroxyacyl-[acyl-carrier protein] dehydratase / trans-2-decenoyl-[acyl-carrier protein] isomerase: CCO03_00965; 3-hydroxyacyl-[acyl-carrier-protein] dehydratase: CCO03_10485, CCO03_14790.
4. But-2-enoyl-[acyl-carrier protein] => Butyryl-[acp]. Butyryl-[acp] + NAD+ <=> But-2-enoyl-[acyl-carrier protein] + NADH + H+ (R04429, EC 1.3.1.9). Catalysed by enoyl-[acyl-carrier protein] reductase I: CCO03_12285. Alternatively: Butyryl-[acp] + NADP+ <=> But-2-enoyl-[acyl-carrier protein] + NADPH + H+ (R04430, EC 1.3.1.10). Catalysed by enoyl-[acyl-carrier protein] reductase I: CCO03_12285.
5. Butyryl-[acp] + Malonyl-[acyl-carrier protein] => 3-Oxohexanoyl-[acp]. Butyryl-[acp] + Malonyl-[acyl-carrier protein] <=> 3-Oxohexanoyl-[acp] + CO2 + Acyl-carrier protein (R04952, EC 2.3.1.179, 2.3.1.41). Catalysed by 3-oxoacyl-[acyl-carrier-protein] synthase I: CCO03_00960, CCO03_10080; 3-oxoacyl-[acyl-carrier-protein] synthase II: CCO03_03345, CCO03_13190.
6. 3-Oxohexanoyl-[acp] => (3R)-3-Hydroxyhexanoyl-[acyl-carrier protein]. (3R)-3-Hydroxyhexanoyl-[acyl-carrier protein] + NADP+ <=> 3-Oxohexanoyl-[acp] + NADPH + H+ (R04953, EC 1.1.1.100). Catalysed by 3-oxoacyl-[acyl-carrier protein] reductase: CCO03_00365, CCO03_01405, fabG, CCO03_04440, CCO03_05230, CCO03_06795, CCO03_09895, CCO03_10095.
7. (3R)-3-Hydroxyhexanoyl-[acyl-carrier protein] => trans-Hex-2-enoyl-[acp]. (3R)-3-Hydroxyhexanoyl-[acyl-carrier protein] <=> trans-Hex-2-enoyl-[acp] + H2O (R04954, EC 4.2.1.59). Catalysed by 3-hydroxyacyl-[acyl-carrier protein] dehydratase / trans-2-decenoyl-[acyl-carrier protein] isomerase: CCO03_00965; 3-hydroxyacyl-[acyl-carrier-protein] dehydratase: CCO03_10485, CCO03_14790.
8. trans-Hex-2-enoyl-[acp] => Hexanoyl-[acp]. Hexanoyl-[acp] + NAD+ <=> trans-Hex-2-enoyl-[acp] + NADH + H+ (R04955, EC 1.3.1.9). Catalysed by enoyl-[acyl-carrier protein] reductase I: CCO03_12285. Alternatively: Hexanoyl-[acp] + NADP+ <=> trans-Hex-2-enoyl-[acp] + NADPH + H+ (R04956, EC 1.3.1.10). Catalysed by enoyl-[acyl-carrier protein] reductase I: CCO03_12285.
9. Hexanoyl-[acp] + Malonyl-[acyl-carrier protein] => 3-Oxooctanoyl-[acp]. Hexanoyl-[acp] + Malonyl-[acyl-carrier protein] <=> 3-Oxooctanoyl-[acp] + CO2 + Acyl-carrier protein (R04957, EC 2.3.1.179, 2.3.1.41). Catalysed by 3-oxoacyl-[acyl-carrier-protein] synthase I: CCO03_00960, CCO03_10080; 3-oxoacyl-[acyl-carrier-protein] synthase II: CCO03_03345, CCO03_13190.
10. 3-Oxooctanoyl-[acp] => (3R)-3-Hydroxyoctanoyl-[acyl-carrier protein]. (3R)-3-Hydroxyoctanoyl-[acyl-carrier protein] + NADP+ <=> 3-Oxooctanoyl-[acp] + NADPH + H+ (R04536, EC 1.1.1.100). Catalysed by 3-oxoacyl-[acyl-carrier protein] reductase: CCO03_00365, CCO03_01405, fabG, CCO03_04440, CCO03_05230, CCO03_06795, CCO03_09895, CCO03_10095.
11. (3R)-3-Hydroxyoctanoyl-[acyl-carrier protein] => trans-Oct-2-enoyl-[acp]. (3R)-3-Hydroxyoctanoyl-[acyl-carrier protein] <=> trans-Oct-2-enoyl-[acp] + H2O (R04537, EC 4.2.1.59). Catalysed by 3-hydroxyacyl-[acyl-carrier protein] dehydratase / trans-2-decenoyl-[acyl-carrier protein] isomerase: CCO03_00965; 3-hydroxyacyl-[acyl-carrier-protein] dehydratase: CCO03_10485, CCO03_14790.
12. trans-Oct-2-enoyl-[acp] => Octanoyl-[acp]. Octanoyl-[acp] + NAD+ <=> trans-Oct-2-enoyl-[acp] + NADH + H+ (R04958, EC 1.3.1.9). Catalysed by enoyl-[acyl-carrier protein] reductase I: CCO03_12285. Alternatively: Octanoyl-[acp] + NADP+ <=> trans-Oct-2-enoyl-[acp] + NADPH + H+ (R04959, EC 1.3.1.10). Catalysed by enoyl-[acyl-carrier protein] reductase I: CCO03_12285.
13. Octanoyl-[acp] + Malonyl-[acyl-carrier protein] => 3-Oxodecanoyl-[acp]. Octanoyl-[acp] + Malonyl-[acyl-carrier protein] <=> 3-Oxodecanoyl-[acp] + CO2 + Acyl-carrier protein (R04960, EC 2.3.1.179, 2.3.1.41). Catalysed by 3-oxoacyl-[acyl-carrier-protein] synthase I: CCO03_00960, CCO03_10080; 3-oxoacyl-[acyl-carrier-protein] synthase II: CCO03_03345, CCO03_13190.
14. 3-Oxodecanoyl-[acp] => (3R)-3-Hydroxydecanoyl-[acyl-carrier protein]. (3R)-3-Hydroxydecanoyl-[acyl-carrier protein] + NADP+ <=> 3-Oxodecanoyl-[acp] + NADPH (R04534, EC 1.1.1.100). Catalysed by 3-oxoacyl-[acyl-carrier protein] reductase: CCO03_00365, CCO03_01405, fabG, CCO03_04440, CCO03_05230, CCO03_06795, CCO03_09895, CCO03_10095.
15. (3R)-3-Hydroxydecanoyl-[acyl-carrier protein] => trans-Dec-2-enoyl-[acp]. (3R)-3-Hydroxydecanoyl-[acyl-carrier protein] <=> trans-Dec-2-enoyl-[acp] + H2O (R04535, EC 4.2.1.59). Catalysed by 3-hydroxyacyl-[acyl-carrier protein] dehydratase / trans-2-decenoyl-[acyl-carrier protein] isomerase: CCO03_00965; 3-hydroxyacyl-[acyl-carrier-protein] dehydratase: CCO03_10485, CCO03_14790.
16. trans-Dec-2-enoyl-[acp] => Decanoyl-[acp]. Decanoyl-[acp] + NAD+ <=> trans-Dec-2-enoyl-[acp] + NADH + H+ (R04961, EC 1.3.1.9). Catalysed by enoyl-[acyl-carrier protein] reductase I: CCO03_12285. Alternatively: Decanoyl-[acp] + NADP+ <=> trans-Dec-2-enoyl-[acp] + NADPH + H+ (R04962, EC 1.3.1.10). Catalysed by enoyl-[acyl-carrier protein] reductase I: CCO03_12285.
17. Decanoyl-[acp] + Malonyl-[acyl-carrier protein] => 3-Oxododecanoyl-[acp]. Decanoyl-[acp] + Malonyl-[acyl-carrier protein] <=> 3-Oxododecanoyl-[acp] + CO2 + Acyl-carrier protein (R04963, EC 2.3.1.179, 2.3.1.41). Catalysed by 3-oxoacyl-[acyl-carrier-protein] synthase I: CCO03_00960, CCO03_10080; 3-oxoacyl-[acyl-carrier-protein] synthase II: CCO03_03345, CCO03_13190.
18. 3-Oxododecanoyl-[acp] => (3R)-3-Hydroxydodecanoyl-[acyl-carrier protein]. (3R)-3-Hydroxydodecanoyl-[acyl-carrier protein] + NADP+ <=> 3-Oxododecanoyl-[acp] + NADPH + H+ (R04964, EC 1.1.1.100). Catalysed by 3-oxoacyl-[acyl-carrier protein] reductase: CCO03_00365, CCO03_01405, fabG, CCO03_04440, CCO03_05230, CCO03_06795, CCO03_09895, CCO03_10095.
19. (3R)-3-Hydroxydodecanoyl-[acyl-carrier protein] => trans-Dodec-2-enoyl-[acp]. (3R)-3-Hydroxydodecanoyl-[acyl-carrier protein] <=> trans-Dodec-2-enoyl-[acp] + H2O (R04965, EC 4.2.1.59). Catalysed by 3-hydroxyacyl-[acyl-carrier protein] dehydratase / trans-2-decenoyl-[acyl-carrier protein] isomerase: CCO03_00965; 3-hydroxyacyl-[acyl-carrier-protein] dehydratase: CCO03_10485, CCO03_14790.
20. trans-Dodec-2-enoyl-[acp] => Dodecanoyl-[acyl-carrier protein]. Dodecanoyl-[acyl-carrier protein] + NAD+ <=> trans-Dodec-2-enoyl-[acp] + NADH + H+ (R04724, EC 1.3.1.9). Catalysed by enoyl-[acyl-carrier protein] reductase I: CCO03_12285. Alternatively: Dodecanoyl-[acyl-carrier protein] + NADP+ <=> trans-Dodec-2-enoyl-[acp] + NADPH + H+ (R04725, EC 1.3.1.10). Catalysed by enoyl-[acyl-carrier protein] reductase I: CCO03_12285.
21. Dodecanoyl-[acyl-carrier protein] + Malonyl-[acyl-carrier protein] => 3-Oxotetradecanoyl-[acp]. Dodecanoyl-[acyl-carrier protein] + Malonyl-[acyl-carrier protein] <=> 3-Oxotetradecanoyl-[acp] + CO2 + Acyl-carrier protein (R04726, EC 2.3.1.179, 2.3.1.41). Catalysed by 3-oxoacyl-[acyl-carrier-protein] synthase I: CCO03_00960, CCO03_10080; 3-oxoacyl-[acyl-carrier-protein] synthase II: CCO03_03345, CCO03_13190.
22. 3-Oxotetradecanoyl-[acp] => (3R)-3-Hydroxytetradecanoyl-[acyl-carrier protein]. (3R)-3-Hydroxytetradecanoyl-[acyl-carrier protein] + NADP+ <=> 3-Oxotetradecanoyl-[acp] + NADPH + H+ (R04566, EC 1.1.1.100). Catalysed by 3-oxoacyl-[acyl-carrier protein] reductase: CCO03_00365, CCO03_01405, fabG, CCO03_04440, CCO03_05230, CCO03_06795, CCO03_09895, CCO03_10095.
23. (3R)-3-Hydroxytetradecanoyl-[acyl-carrier protein] => trans-Tetradec-2-enoyl-[acp]. (3R)-3-Hydroxytetradecanoyl-[acyl-carrier protein] <=> trans-Tetradec-2-enoyl-[acp] + H2O (R04568, EC 4.2.1.59). Catalysed by 3-hydroxyacyl-[acyl-carrier protein] dehydratase / trans-2-decenoyl-[acyl-carrier protein] isomerase: CCO03_00965; 3-hydroxyacyl-[acyl-carrier-protein] dehydratase: CCO03_10485, CCO03_14790.
24. trans-Tetradec-2-enoyl-[acp] => Tetradecanoyl-[acp]. Tetradecanoyl-[acp] + NAD+ <=> trans-Tetradec-2-enoyl-[acp] + NADH + H+ (R04966, EC 1.3.1.9). Catalysed by enoyl-[acyl-carrier protein] reductase I: CCO03_12285. Alternatively: Tetradecanoyl-[acp] + NADP+ <=> trans-Tetradec-2-enoyl-[acp] + NADPH + H+ (R04967, EC 1.3.1.10). Catalysed by enoyl-[acyl-carrier protein] reductase I: CCO03_12285.
25. Tetradecanoyl-[acp] + Malonyl-[acyl-carrier protein] => 3-Oxohexadecanoyl-[acp]. Tetradecanoyl-[acp] + Malonyl-[acyl-carrier protein] <=> 3-Oxohexadecanoyl-[acp] + CO2 + Acyl-carrier protein (R04968, EC 2.3.1.179, 2.3.1.41). Catalysed by 3-oxoacyl-[acyl-carrier-protein] synthase I: CCO03_00960, CCO03_10080; 3-oxoacyl-[acyl-carrier-protein] synthase II: CCO03_03345, CCO03_13190.
26. 3-Oxohexadecanoyl-[acp] => (3R)-3-Hydroxypalmitoyl-[acyl-carrier protein]. (3R)-3-Hydroxypalmitoyl-[acyl-carrier protein] + NADP+ <=> 3-Oxohexadecanoyl-[acp] + NADPH + H+ (R04543, EC 1.1.1.100). Catalysed by 3-oxoacyl-[acyl-carrier protein] reductase: CCO03_00365, CCO03_01405, fabG, CCO03_04440, CCO03_05230, CCO03_06795, CCO03_09895, CCO03_10095.
27. (3R)-3-Hydroxypalmitoyl-[acyl-carrier protein] => trans-Hexadec-2-enoyl-[acp]. (3R)-3-Hydroxypalmitoyl-[acyl-carrier protein] <=> trans-Hexadec-2-enoyl-[acp] + H2O (R04544, EC 4.2.1.59). Catalysed by 3-hydroxyacyl-[acyl-carrier protein] dehydratase / trans-2-decenoyl-[acyl-carrier protein] isomerase: CCO03_00965; 3-hydroxyacyl-[acyl-carrier-protein] dehydratase: CCO03_10485, CCO03_14790.
28. trans-Hexadec-2-enoyl-[acp] => Hexadecanoyl-[acp]. Hexadecanoyl-[acp] + NAD+ <=> trans-Hexadec-2-enoyl-[acp] + NADH + H+ (R04969, EC 1.3.1.9). Catalysed by enoyl-[acyl-carrier protein] reductase I: CCO03_12285. Alternatively: Hexadecanoyl-[acp] + NADP+ <=> trans-Hexadec-2-enoyl-[acp] + NADPH + H+ (R04970, EC 1.3.1.10). Catalysed by enoyl-[acyl-carrier protein] reductase I: CCO03_12285.

[beta-Oxidation (module M00087, complete in this genome)]
1. Palmitoyl-CoA => trans-Hexadec-2-enoyl-CoA. Palmitoyl-CoA + FAD <=> trans-Hexadec-2-enoyl-CoA + FADH2 (R01279, EC 1.3.8.7, 1.3.8.8). Catalysed by acyl-CoA dehydrogenase: CCO03_01250, CCO03_01255, CCO03_02995, CCO03_03870, CCO03_05940, CCO03_09890, CCO03_11520, CCO03_12185, CCO03_13095, CCO03_14435, CCO03_14470, CCO03_18280, CCO03_19140; long-chain-acyl-CoA dehydrogenase: CCO03_09220, CCO03_11650.
2. trans-Hexadec-2-enoyl-CoA <=> (S)-3-Hydroxyhexadecanoyl-CoA. (S)-3-Hydroxyhexadecanoyl-CoA <=> trans-Hexadec-2-enoyl-CoA + H2O (R04738, EC 4.2.1.17). Catalysed by enoyl-CoA hydratase: CCO03_07365.
3. (S)-3-Hydroxyhexadecanoyl-CoA <=> 3-Oxopalmitoyl-CoA. (S)-3-Hydroxyhexadecanoyl-CoA + NAD+ <=> 3-Oxopalmitoyl-CoA + NADH + H+ (R04737, EC 1.1.1.35). Catalysed by 3-hydroxyacyl-CoA dehydrogenase: CCO03_05490, CCO03_18035.
4. 3-Oxopalmitoyl-CoA <=> Tetradecanoyl-CoA + Acetyl-CoA. Tetradecanoyl-CoA + Acetyl-CoA <=> CoA + 3-Oxopalmitoyl-CoA (R03991, EC 2.3.1.16). Catalysed by acetyl-CoA acyltransferase: CCO03_05495, CCO03_06805, CCO03_18025.
5. Tetradecanoyl-CoA => trans-Tetradec-2-enoyl-CoA. Tetradecanoyl-CoA + FAD <=> trans-Tetradec-2-enoyl-CoA + FADH2 (R03990, EC 1.3.8.7, 1.3.8.8). Catalysed by acyl-CoA dehydrogenase: CCO03_01250, CCO03_01255, CCO03_02995, CCO03_03870, CCO03_05940, CCO03_09890, CCO03_11520, CCO03_12185, CCO03_13095, CCO03_14435, CCO03_14470, CCO03_18280, CCO03_19140; long-chain-acyl-CoA dehydrogenase: CCO03_09220, CCO03_11650.
6. trans-Tetradec-2-enoyl-CoA <=> (S)-3-Hydroxytetradecanoyl-CoA. (S)-3-Hydroxytetradecanoyl-CoA <=> trans-Tetradec-2-enoyl-CoA + H2O (R04740, EC 4.2.1.17). Catalysed by enoyl-CoA hydratase: CCO03_07365.
7. (S)-3-Hydroxytetradecanoyl-CoA <=> 3-Oxotetradecanoyl-CoA. (S)-3-Hydroxytetradecanoyl-CoA + NAD+ <=> 3-Oxotetradecanoyl-CoA + NADH (R04739, EC 1.1.1.35). Catalysed by 3-hydroxyacyl-CoA dehydrogenase: CCO03_05490, CCO03_18035.
8. 3-Oxotetradecanoyl-CoA <=> Lauroyl-CoA + Acetyl-CoA. Lauroyl-CoA + Acetyl-CoA <=> CoA + 3-Oxotetradecanoyl-CoA (R03858, EC 2.3.1.16). Catalysed by acetyl-CoA acyltransferase: CCO03_05495, CCO03_06805, CCO03_18025.
9. Lauroyl-CoA => 2-trans-Dodecenoyl-CoA. Lauroyl-CoA + FAD <=> 2-trans-Dodecenoyl-CoA + FADH2 (R03857, EC 1.3.8.7, 1.3.8.8). Catalysed by acyl-CoA dehydrogenase: CCO03_01250, CCO03_01255, CCO03_02995, CCO03_03870, CCO03_05940, CCO03_09890, CCO03_11520, CCO03_12185, CCO03_13095, CCO03_14435, CCO03_14470, CCO03_18280, CCO03_19140; long-chain-acyl-CoA dehydrogenase: CCO03_09220, CCO03_11650.
10. 2-trans-Dodecenoyl-CoA <=> (S)-3-Hydroxydodecanoyl-CoA. (S)-3-Hydroxydodecanoyl-CoA <=> 2-trans-Dodecenoyl-CoA + H2O (R04170, EC 4.2.1.17). Catalysed by enoyl-CoA hydratase: CCO03_07365.
11. (S)-3-Hydroxydodecanoyl-CoA <=> 3-Oxododecanoyl-CoA. (S)-3-Hydroxydodecanoyl-CoA + NAD+ <=> 3-Oxododecanoyl-CoA + NADH + H+ (R04741, EC 1.1.1.35). Catalysed by 3-hydroxyacyl-CoA dehydrogenase: CCO03_05490, CCO03_18035.
12. 3-Oxododecanoyl-CoA <=> Decanoyl-CoA + Acetyl-CoA. Decanoyl-CoA + Acetyl-CoA <=> CoA + 3-Oxododecanoyl-CoA (R04742, EC 2.3.1.16). Catalysed by acetyl-CoA acyltransferase: CCO03_05495, CCO03_06805, CCO03_18025.
13. Decanoyl-CoA => trans-Dec-2-enoyl-CoA. Decanoyl-CoA + FAD <=> trans-Dec-2-enoyl-CoA + FADH2 (R04754, EC 1.3.8.7, 1.3.8.8). Catalysed by acyl-CoA dehydrogenase: CCO03_01250, CCO03_01255, CCO03_02995, CCO03_03870, CCO03_05940, CCO03_09890, CCO03_11520, CCO03_12185, CCO03_13095, CCO03_14435, CCO03_14470, CCO03_18280, CCO03_19140; long-chain-acyl-CoA dehydrogenase: CCO03_09220, CCO03_11650.
14. trans-Dec-2-enoyl-CoA <=> (S)-Hydroxydecanoyl-CoA. (S)-Hydroxydecanoyl-CoA <=> trans-Dec-2-enoyl-CoA + H2O (R04744, EC 4.2.1.17). Catalysed by enoyl-CoA hydratase: CCO03_07365.
15. (S)-Hydroxydecanoyl-CoA <=> 3-Oxodecanoyl-CoA. (S)-Hydroxydecanoyl-CoA + NAD+ <=> 3-Oxodecanoyl-CoA + NADH + H+ (R04743, EC 1.1.1.35). Catalysed by 3-hydroxyacyl-CoA dehydrogenase: CCO03_05490, CCO03_18035.
16. 3-Oxodecanoyl-CoA <=> Octanoyl-CoA + Acetyl-CoA. Octanoyl-CoA + Acetyl-CoA <=> CoA + 3-Oxodecanoyl-CoA (R03778, EC 2.3.1.16). Catalysed by acetyl-CoA acyltransferase: CCO03_05495, CCO03_06805, CCO03_18025.
17. Octanoyl-CoA => trans-Oct-2-enoyl-CoA. Octanoyl-CoA + FAD <=> trans-Oct-2-enoyl-CoA + FADH2 (R03777, EC 1.3.8.7, 1.3.8.8). Catalysed by acyl-CoA dehydrogenase: CCO03_01250, CCO03_01255, CCO03_02995, CCO03_03870, CCO03_05940, CCO03_09890, CCO03_11520, CCO03_12185, CCO03_13095, CCO03_14435, CCO03_14470, CCO03_18280, CCO03_19140; long-chain-acyl-CoA dehydrogenase: CCO03_09220, CCO03_11650.
18. trans-Oct-2-enoyl-CoA <=> (S)-3-Hydroxyoctanoyl-CoA. (S)-3-Hydroxyoctanoyl-CoA <=> trans-Oct-2-enoyl-CoA + H2O (R04746, EC 4.2.1.17). Catalysed by enoyl-CoA hydratase: CCO03_07365.
19. (S)-3-Hydroxyoctanoyl-CoA <=> 3-Oxooctanoyl-CoA. (S)-3-Hydroxyoctanoyl-CoA + NAD+ <=> 3-Oxooctanoyl-CoA + NADH + H+ (R04745, EC 1.1.1.35). Catalysed by 3-hydroxyacyl-CoA dehydrogenase: CCO03_05490, CCO03_18035.
20. 3-Oxooctanoyl-CoA <=> Hexanoyl-CoA + Acetyl-CoA. Hexanoyl-CoA + Acetyl-CoA <=> CoA + 3-Oxooctanoyl-CoA (R04747, EC 2.3.1.16). Catalysed by acetyl-CoA acyltransferase: CCO03_05495, CCO03_06805, CCO03_18025.
21. Hexanoyl-CoA => trans-Hex-2-enoyl-CoA. Hexanoyl-CoA + FAD <=> trans-Hex-2-enoyl-CoA + FADH2 (R04751, EC 1.3.8.1, 1.3.8.7, 1.3.8.8). Catalysed by butyryl-CoA dehydrogenase: CCO03_15145; acyl-CoA dehydrogenase: CCO03_01250, CCO03_01255, CCO03_02995, CCO03_03870, CCO03_05940, CCO03_09890, CCO03_11520, CCO03_12185, CCO03_13095, CCO03_14435, CCO03_14470, CCO03_18280, CCO03_19140; long-chain-acyl-CoA dehydrogenase: CCO03_09220, CCO03_11650.
22. trans-Hex-2-enoyl-CoA <=> (S)-Hydroxyhexanoyl-CoA. (S)-Hydroxyhexanoyl-CoA <=> trans-Hex-2-enoyl-CoA + H2O (R04749, EC 4.2.1.17). Catalysed by enoyl-CoA hydratase: CCO03_07365.
23. (S)-Hydroxyhexanoyl-CoA <=> 3-Oxohexanoyl-CoA. (S)-Hydroxyhexanoyl-CoA + NAD+ <=> 3-Oxohexanoyl-CoA + NADH + H+ (R04748, EC 1.1.1.35). Catalysed by 3-hydroxyacyl-CoA dehydrogenase: CCO03_05490, CCO03_18035.
24. 3-Oxohexanoyl-CoA <=> Butanoyl-CoA + Acetyl-CoA. Acetyl-CoA + Butanoyl-CoA <=> CoA + 3-Oxohexanoyl-CoA (R01177, EC 2.3.1.16, 2.3.1.9). Catalysed by acetyl-CoA C-acetyltransferase: CCO03_05495, CCO03_06805, CCO03_07760, CCO03_09350, CCO03_09645, CCO03_10365, CCO03_12320, CCO03_16745, CCO03_18710; acetyl-CoA acyltransferase: CCO03_05495, CCO03_06805, CCO03_18025.
25. Butanoyl-CoA <=> Crotonoyl-CoA. Butanoyl-CoA + FAD <=> FADH2 + Crotonoyl-CoA (R01175, EC 1.3.8.1, 1.3.8.7). Catalysed by butyryl-CoA dehydrogenase: CCO03_15145; acyl-CoA dehydrogenase: CCO03_01250, CCO03_01255, CCO03_02995, CCO03_03870, CCO03_05940, CCO03_09890, CCO03_11520, CCO03_12185, CCO03_13095, CCO03_14435, CCO03_14470, CCO03_18280, CCO03_19140.
26. Crotonoyl-CoA <=> (S)-3-Hydroxybutanoyl-CoA. (S)-3-Hydroxybutanoyl-CoA <=> Crotonoyl-CoA + H2O (R03026, EC 4.2.1.17). Catalysed by enoyl-CoA hydratase: CCO03_07365.
27. (S)-3-Hydroxybutanoyl-CoA <=> Acetoacetyl-CoA. (S)-3-Hydroxybutanoyl-CoA + NAD+ <=> Acetoacetyl-CoA + NADH + H+ (R01975, EC 1.1.1.35). Catalysed by 3-hydroxyacyl-CoA dehydrogenase: CCO03_05490, CCO03_18035.
28. Acetoacetyl-CoA <=> Acetyl-CoA. 2 Acetyl-CoA <=> CoA + Acetoacetyl-CoA (R00238, EC 2.3.1.16, 2.3.1.9). Catalysed by acetyl-CoA C-acetyltransferase: CCO03_05495, CCO03_06805, CCO03_07760, CCO03_09350, CCO03_09645, CCO03_10365, CCO03_12320, CCO03_16745, CCO03_18710; acetyl-CoA acyltransferase: CCO03_05495, CCO03_06805, CCO03_18025.

[Fatty acid biosynthesis, initiation (module M00082, complete in this genome)]
1. Acetyl-CoA => Malonyl-CoA. ATP + Acetyl-CoA + HCO3- <=> ADP + Orthophosphate + Malonyl-CoA (R00742, EC 6.4.1.2). Catalysed by acetyl-CoA carboxylase, biotin carboxylase subunit: CCO03_15750; acetyl-CoA carboxylase carboxyl transferase subunit alpha: CCO03_07215; acetyl-CoA carboxylase carboxyl transferase subunit beta: CCO03_14325; acetyl-CoA carboxylase biotin carboxyl carrier protein: CCO03_15755; acetyl-CoA/propionyl-CoA/long-chain acyl-CoA carboxylase, biotin carboxylase, biotin carboxyl carrier protein: CCO03_13325.
2. Malonyl-CoA => Malonyl-[acyl-carrier protein]. Malonyl-CoA + Acyl-carrier protein <=> CoA + Malonyl-[acyl-carrier protein] (R01626, EC 2.3.1.39). Catalysed by [acyl-carrier-protein] S-malonyltransferase: CCO03_03330.
3. From the substrate of step 1: Acetyl-CoA => Acetyl-[acyl-carrier protein]. Reaction R01624. No gene is listed for this step.
4. Acetyl-[acyl-carrier protein] + Malonyl-[acyl-carrier protein] => Acetoacetyl-[acp]. Reaction R04355 (CCO03_00960, CCO03_10080, CCO03_03345, CCO03_13190), as in step 1 of module M00083.
Alternative to steps 3-4: Acetyl-CoA + Malonyl-[acyl-carrier protein] => Acetoacetyl-[acp]. Acetyl-CoA + Malonyl-[acyl-carrier protein] <=> Acetoacetyl-[acp] + CoA + CO2 (R10707, EC 2.3.1.180). Catalysed by 3-oxoacyl-[acyl-carrier-protein] synthase III: CCO03_03325.

[Further reactions]
Hexadecanoic acid => Palmitoyl-CoA. ATP + Hexadecanoic acid + CoA <=> AMP + Palmitoyl-CoA + Diphosphate (R01280, EC 6.2.1.3). Catalysed by long-chain-fatty-acid---CoA ligase: CCO03_03865, CCO03_06145, CCO03_09225, CCO03_09485, CCO03_12060, CCO03_13450.
Hexadecanoyl-[acp] => 3-Oxostearoyl-[acp]. Hexadecanoyl-[acp] + Malonyl-[acyl-carrier protein] <=> 3-Oxostearoyl-[acp] + Acyl-carrier protein + CO2 (R07762, EC 2.3.1.179, 2.3.1.41). Catalysed by 3-oxoacyl-[acyl-carrier-protein] synthase I: CCO03_00960, CCO03_10080; 3-oxoacyl-[acyl-carrier-protein] synthase II: CCO03_03345, CCO03_13190.
3-Oxostearoyl-[acp] => (3R)-3-Hydroxyoctadecanoyl-[acyl-carrier protein]. 3-Oxostearoyl-[acp] + NADPH + H+ <=> (3R)-3-Hydroxyoctadecanoyl-[acyl-carrier protein] + NADP+ (R07763, EC 1.1.1.100). Catalysed by 3-oxoacyl-[acyl-carrier protein] reductase: CCO03_00365, CCO03_01405, fabG, CCO03_04440, CCO03_05230, CCO03_06795, CCO03_09895, CCO03_10095.
(3R)-3-Hydroxyoctadecanoyl-[acyl-carrier protein] => (2E)-Octadecenoyl-[acp]. (3R)-3-Hydroxyoctadecanoyl-[acyl-carrier protein] <=> (2E)-Octadecenoyl-[acp] + H2O (R07764, EC 2.3.1.-, 4.2.1.-). Catalysed by 3-hydroxyacyl-[acyl-carrier-protein] dehydratase: CCO03_10485, CCO03_14790.
(2E)-Octadecenoyl-[acp] => Octadecanoyl-[acyl-carrier protein]. (2E)-Octadecenoyl-[acp] + NADH + H+ <=> Octadecanoyl-[acyl-carrier protein] + NAD+ (R07765, EC 1.3.1.9). Catalysed by enoyl-[acyl-carrier protein] reductase I: CCO03_12285.

[Modules complete in this genome]
beta-Oxidation, acyl-CoA synthesis (M00086)
Fatty acid biosynthesis, initiation (M00082)
Fatty acid biosynthesis, elongation (M00083)
beta-Oxidation (M00087)

[Related pathways]
Citrate cycle (TCA cycle)
